AGORA2 Streptococcus agalactiae MRI Z1 215: Flavonoid, isoflavonoid, and polyphenol metabolism
Organism: Streptococcus agalactiae MRI Z1 215
16 reactions and 12 genes.

reaction | equation | compartment | EC | gene rule | PMID
S-Adenosyl-L-methionine:zymosterol C-methyltransferase | S-Adenosyl-L-methionine + zymosterol ⇌ S-Adenosyl-L-homocysteine + Fecosterol + proton | cytosol | - | SAG0163_RS114765 or WP_000158597.1 | -
S-Adenosyl-L-methionine: Cycloartenol Methyltransferase | S-Adenosyl-L-methionine + Cycloartenol ⇌ 24-Methylenecycloartanol + S-Adenosyl-L-homocysteine + proton | cytosol | - | WP_000158597.1 or SAG0163_RS114765 | -
S-Adenosyl-L-methionine:5,7,4-trihydroxyflavone 4-O-methyltransferase | S-Adenosyl-L-methionine + Apigenin ⇌ Acacetin + S-Adenosyl-L-homocysteine + proton | cytosol | - | WP_000244919.1 or SAG0163_RS117090 | -
hydroxycinnamoyl-CoA:anthocyanidin 3,5-diglucoside 5-O-glucoside-6-O-hydroxycinnamoyltransferase | Caffeoyl-CoA + Pelargonidin 3,5-di-beta-D-glucoside ⇌ Coenzyme A + proton + Pelargonidin 3-glucoside 5-caffeoylglucoside | cytosol | - | SAG0163_RS115805 | -
hydroxycinnamoyl-CoA:anthocyanidin 3,5-diglucoside 5-O-glucoside-6-O-hydroxycinnamoyltransferase | Caffeoyl-CoA + Delphinidin 3,5-diglucoside ⇌ Coenzyme A + Delphinidin 3-glucoside 5-caffoyl-glucoside + proton | cytosol | - | SAG0163_RS115805 | -
hydroxycinnamoyl-CoA:anthocyanidin 3,5-diglucoside 5-O-glucoside-6-O-hydroxycinnamoyltransferase | 4-coumaroyl-CoA(4-) + Pelargonidin 3,5-di-beta-D-glucoside ⇌ Pelargonidin 3-O-beta-D-glucoside 5-O-(6-coumaroyl-beta-D-glucoside) + Coenzyme A | cytosol | - | SAG0163_RS115805 | -
hydroxycinnamoyl-CoA:anthocyanidin 3,5-diglucoside 5-O-glucoside-6-O-hydroxycinnamoyltransferase | 4-coumaroyl-CoA(4-) + Delphinidin 3,5-diglucoside ⇌ Delphinidin 3-O-beta-D-glucoside 5-O-(6-coumaroyl-beta-D-glucoside) + Coenzyme A | cytosol | - | SAG0163_RS115805 | -
hydroxycinnamoyl-CoA:anthocyanidin 3,5-diglucoside 5-O-glucoside-6-O-hydroxycinnamoyltransferase | Caffeoyl-CoA + Cyanin ⇌ Cyanidin 3-glucoside 5-caffeoylglucoside + Coenzyme A + proton | cytosol | - | SAG0163_RS115805 | -
hydroxycinnamoyl-CoA:anthocyanidin 3,5-diglucoside 5-O-glucoside-6-O-hydroxycinnamoyltransferase | 4-coumaroyl-CoA(4-) + Cyanin ⇌ Cyanidin 3-O-beta-D-glucoside 5-O-(6-coumaroyl-beta-D-glucoside) + Coenzyme A | cytosol | - | SAG0163_RS115805 | -
(R)-mandelate:NAD+ 2-oxidoreductase | Nicotinamide adenine dinucleotide + (R)-Mandelate ⇌ Benzoylformate + proton + Nicotinamide adenine dinucleotide - reduced | cytosol | - | SAG0163_RS113760 or WP_000542448.1 | -
(R)-(+)-Citronellal:NAD+ Oxidoreductase | Water + Nicotinamide adenine dinucleotide + (R)-(+)-Citronellal ⇌ Citronellate + 2 proton + Nicotinamide adenine dinucleotide - reduced | cytosol | - | WP_000542448.1 or SAG0163_RS113760 | -
(S)-(-)-Citronellal:NAD+ Oxidoreductase | Water + Nicotinamide adenine dinucleotide + (S)-3,7-Dimethyloct-6-enal ⇌ Citronellate + 2 proton + Nicotinamide adenine dinucleotide - reduced | cytosol | - | SAG0163_RS113760 or WP_000542448.1 | -
thiomorpholine-3-carboxylate:NADP+ 5,6-oxidoreductase | Nicotinamide adenine dinucleotide phosphate + Thiomorpholine 3-carboxylate ⇌ 3,4-Dehydrothiomorpholine-3-carboxylate + proton + Nicotinamide adenine dinucleotide phosphate - reduced | cytosol | - | QOR44_RS05410 or QOR44_RS05405 | -
thiomorpholine-3-carboxylate:NAD+ 5,6-oxidoreductase | Nicotinamide adenine dinucleotide + Thiomorpholine 3-carboxylate ⇌ 3,4-Dehydrothiomorpholine-3-carboxylate + proton + Nicotinamide adenine dinucleotide - reduced | cytosol | - | QOR44_RS05405 or QOR44_RS05410 | -
violaxanthin-neoxanthin isomerase (epoxide-opening) | Violaxanthin ⇌ Neoxanthin | cytosol | - | SAG0163_RS112475 or WP_000675284.1 or WP_000049272.1 | -
violaxanthin-neoxanthin isomerase (epoxide-opening) | 9-cis-Neoxanthin ⇌ 9-cis-Violaxanthin | cytosol | - | WP_000049272.1 or WP_000675284.1 or SAG0163_RS112475 | -